Drug metabolism in Helicobacter pylori OK310
Subsystem of AGORA2 Helicobacter pylori OK310, a genome-scale metabolic model of Helicobacter pylori OK310, version 2.01. It holds 4 reactions and 1 gene.
Reactions are grouped by the subsystem they have in other AGORA2 strains.

reaction | equation | compartment | EC | gene rule | PMID
Chloramphenicol Microbiota nitroreduction | Chloramphenicol + H+ + NADPH ⇌ H2O + NADP+ + Nitrosochloramphenicol | cytoplasm | - | 1248726.3.678.peg | -
Cytochrome Cbb3 oxidase (Ubiquinol), periplasmatic | 4 H+ [cytoplasm] + 0.5 O2 [cytoplasm] + Ubiquinol-8 [cytoplasm] → H2O [cytoplasm] + 4 H+ [periplasm] + Ubiquinone-8 [cytoplasm] | several | - | - | -
Clonazepam Microbiota nitroreduction | Clonazepam + 3 H+ + 3 NADPH ⇌ 7-Aminoclonazepam + 2 H2O + 3 NADP+ | cytoplasm | - | 1248726.3.678.peg | -
Nitrazepam Microbiota nitroreduction | 3 H+ + 3 NADPH + Nitrazepam, Benzalin, Neozepam ⇌ 7-Amino Nitrozepam + 2 H2O + 3 NADP+ | cytoplasm | - | 1248726.3.678.peg | -